Path2Models BMID000000142594: Sulfur metabolism
Organism: Pseudomonas aeruginosa B136-33
13 reactions and 15 genes.
The model assigns no subsystems; reactions are grouped by the KEGG pathway of their KEGG reaction, so a group may be only a fragment of its pathway. Arrows are two-way because the pipeline did not curate directions.

- acetate + L-cysteine zwitterion <=> O-acetyl-L-serine zwitterion + hydrogen sulfide in the intracellular. O3-acetyl-L-serine:hydrogen-sulfide 2-amino-2-carboxyethyltransferase (EC 2.5.1.47, 2.5.1.49, 2.5.1.65, 4.2.99.8), encoded by G655_11440 or G655_19975 or G655_20695.
- CoA + O-acetyl-L-serine zwitterion <=> acetyl-CoA(4-) + L-serine in the intracellular. acetyl-CoA:L-serine O-acetyltransferase (EC 2.3.1.30), encoded by G655_05625.
- O-succinyl-L-homoserinate(1-) + hydrogen sulfide <=> homocysteine zwitterion + succinate(2-) in the intracellular. O4-succinyl-L-homoserine:hydrogen sulfide S-(3-amino-3-carboxypropyl)transferase (EC 2.5.1.-, 2.5.1.48, 4.2.99.9), encoded by G655_09260.
- CO(2) + ammonioacetaldehyde + succinate(2-) + HSO(3)(-) <=> 2-oxoglutarate + taurine + dioxygen in the intracellular. Taurine, 2-oxoglutarate:O2 oxidoreductase (sulfite-forming) (EC 1.14.11.17), encoded by G655_00970 or G655_05005 or G655_13500.
- 3 H2O + 3 NADP(+) + hydrogen sulfide <=> 3 H(+) + 3 NADPH + HSO(3)(-) in the intracellular. hydrogen-sulfide:NADP+ oxidoreductase (EC 1.8.1.2, 1.8.2.2), encoded by G655_04050 or G655_15965 or G655_23200.
- H(+) + thioredoxin disulfide + adenosine 3',5'-bisphosphate + HSO(3)(-) <=> thioredoxin + 3'-phosphoadenosine-5'-phosphosulfate in the intracellular. adenosine 3',5'-bisphosphate,sulfite:oxidized-thioredoxin oxidoreductase (3'-phosphoadenosine-5'-phosphosulfate -forming) (EC 1.8.4.8), encoded by G655_16390.
- H(+) + 3'-phosphoadenosine-5'-phosphosulfate + ADP <=> adenosine 5'-phosphosulfate + ATP in the intracellular. ATP:adenylylsulfate 3'-phosphotransferase (EC 2.7.1.25), encoded by G655_22840 or G655_27245.
- H(+) + ATP + sulfate <=> diphosphate(3-) + adenosine 5'-phosphosulfate in the intracellular. ATP:sulfate adenylyltransferase (EC 2.7.7.4), encoded by G655_22840 or G655_22845.
- H2O + 3'-phosphoadenosine-5'-phosphosulfate <=> adenosine 5'-phosphosulfate + phosphate in the intracellular. 3'-Phospho-5'-adenylyl sulfate 3'-phosphohydrolase (EC 3.1.3.7), encoded by G655_27245 or G655_22840.
- H(+) + sulfate + ADP <=> adenosine 5'-phosphosulfate + phosphate in the intracellular. ADP:sulfate adenylyltransferase (EC 2.7.7.5), encoded by G655_22840 or G655_22845.
- H2O + adenosine 5'-phosphosulfate <=> 2 H(+) + AMP + sulfate in the intracellular. Adenylylsulfate sulfohydrolase (EC 3.6.2.1), encoded by G655_22840 or G655_22845.
- 8 H(+) + 3 reduced ferredoxin + HSO(3)(-) <=> 3 oxidized ferredoxin + 3 H2O + hydrogen sulfide in the intracellular. Hydrogen-sulfide:ferredoxin oxidoreductase (EC 1.8.7.1), encoded by G655_04050 or G655_15965 or G655_23200.
- 3 H2O + hydrogen sulfide + an oxidized electron acceptor <=> 6 H(+) + AH2 + HSO(3)(-) in the intracellular. hydrogen-sulfide:acceptor oxidoreductase (EC 1.8.99.1), encoded by G655_04050 or G655_15965 or G655_23200.

Genes: G655_22840, G655_22845, G655_27245, G655_09260, G655_11440, G655_19975, G655_20695, G655_05625, G655_00970, G655_05005, G655_13500, G655_16390, G655_04050, G655_15965, G655_23200